Pantothenate and CoA biosynthesis in Lactiplantibacillus plantarum ZJ316
Subsystem of 1284663.3 (emmamglass/Bacterial_Pathogens_GENRE_Database), a genome-scale metabolic model of Lactiplantibacillus plantarum ZJ316. It holds 10 reactions and 9 genes.
The model file names no subsystems; reactions are grouped by the subsystem or pathway that their identifiers have in BiGG, VMH, KEGG or MetaCyc, so a group may be only a fragment of its pathway.
The model names genes by KEGG entries, such as lpl:lp_0522. These are probably homologs, not this organism's own genes.

- apo-ACP + CoA <=> Adenosine 3-5-bisphosphate + ACP in the cytosol. CoA:apo-[acyl-carrier-protein] pantetheinephosphotransferase (EC 2.7.8.-, 2.7.8.7), encoded by lpl:lp_0522 or lpt:zj316_1680.
- Pantetheine + ATP <=> Phosphopantetheine + ADP + H+ in the cytosol. ATP:pantothenate 4'-phosphotransferase (EC 2.7.1.33, 2.7.1.34), encoded by lpl:lp_0913.
- ATP + Phosphopantetheine => PPi + Dephospho-CoA in the cytosol. Pantetheine-Phosphate Adenylyltransferase (EC 2.7.7.3), encoded by lpl:lp_2133.
- Dephospho-CoA + ATP => ADP + CoA + H+ in the cytosol. Dephospho-Coa Kinase (EC 2.7.1.24), encoded by lpt:zj316_1518.
- PAN + ATP <=> 4-phosphopantothenate + ADP + H+ in the cytosol. ATP:pantothenate 4'-phosphotransferase (EC 2.7.1.33), encoded by lpl:lp_0913.
- 4-phosphopantothenate + CTP + L-Cysteine => PPi + CMP + 2 H+ + (R)-4'-Phosphopantothenoyl-L-cysteine in the cytosol. (R)-4'-Phosphopantothenate:L-Cysteine Ligase (EC 6.3.2.5), encoded by lpt:zj316_1608.
- N-Pantothenoylcysteine + ATP <=> (R)-4'-Phosphopantothenoyl-L-cysteine + ADP + H+ in the cytosol. ATP:pantothenate 4'-phosphotransferase (EC 2.7.1.33), encoded by lpl:lp_0913.
- (R)-4'-Phosphopantothenoyl-L-cysteine + H+ => CO2 + Phosphopantetheine in the cytosol. N-[(R)-4'-Phosphopantothenoyl]-L-cysteine carboxy-lyase (EC 4.1.1.36), encoded by lpt:zj316_1608.
- 2 Pyruvate + H+ => ALCTT + CO2 in the cytosol. Acetolactate Synthase (EC 2.2.1.6), encoded by lpl:lp_1005.
- Pantoate + NADP <=> 2-Dehydropantoate + NADPH + H+ in the cytosol. (R)-Pantoate:NADP+ 2-oxidoreductase (EC 1.1.1.169), encoded by lpt:zj316_2461 or lpt:zj316_2670.